bin61.mdl (vicru93/Community-scale-metabolic-modelling-in-AD): Ubiquinone and other terpenoid-quinone biosynthesis
Organism: an organism or community that the file does not name
11 reactions and 5 genes.
The model file names no subsystems; reactions are grouped by the subsystem or pathway that their identifiers have in BiGG, VMH, KEGG or MetaCyc, so a group may be only a fragment of its pathway.

- 2-Oxoglutarate + L-Tyrosine <-> L-Glutamate + p-hydroxyphenylpyruvate in the cytosol. L-Tyrosine:2-oxoglutarate aminotransferase (EC 2.6.1.9, 2.6.1.1, 2.6.1.57, 2.6.1.5), encoded by (bin61.fa_assembly.RAST.CDS.521 and bin61.fa_assembly.RAST.CDS.521_mRNA and bin61.fa_assembly.RAST.CDS.157) or bin61.fa_assembly.RAST.CDS.157 or (bin61.fa_assembly.RAST.CDS.498 and bin61.fa_assembly.RAST.CDS.498_mRNA).
- Chorismate -> 4-Hydroxybenzoate + Pyruvate in the cytosol. chorismate pyruvate-lyase (4-hydroxybenzoate-forming) (EC 4.1.3.40), no gene assigned.
- 4-Hydroxybenzoate + Farnesylfarnesylgeraniol -> 3-Octaprenyl-4-hydroxybenzoate + PPi + H+ in the cytosol. all-trans-octaprenyl-diphosphate:4-hydroxybenzoate 3-octaprenyltransferase (EC 2.5.1.-, 2.5.1.39), no gene assigned.
- H+ + 3-Octaprenyl-4-hydroxybenzoate -> CO2 + 2-Octaprenylphenol in the cytosol. 3-octaprenyl-4-hydroxybenzoate carboxy-lyase (EC 4.1.1.-), no gene assigned.
- Chorismate -> Isochorismate in the cytosol. Chorismate hydroxymutase (EC 5.4.99.6, 5.4.4.2), no gene assigned.
- Isochorismate + 2-Oxoglutarate + H+ -> CO2 + 2-Succinyl-5-enolpyruvyl-6-hydroxy-3-cyclohexene-1-carboxylate in the cytosol. 2-succinyl-5-enolpyruvyl-6-hydroxy-3-cyclohexene-1-carboxylate synthase (EC 2.2.1.9), no gene assigned.
- 2-Succinyl-5-enolpyruvyl-6-hydroxy-3-cyclohexene-1-carboxylate -> SHCHC + Pyruvate in the cytosol. 2-succinyl-6-hydroxy-2,4-cyclohexadiene-1-carboxylate synthase (EC 4.2.99.20), no gene assigned.
- SHCHC -> H2O + Succinylbenzoate in the cytosol. (1R,6R)-6-hydroxy-2-succinylcyclohexa-2,4-diene-1-carboxylate hydrolyase (2-succinylbenzoate-forming) (EC 4.2.1.113), no gene assigned.
- Succinylbenzoate + ATP + CoA -> PPi + AMP + H+ + Succinylbenzoyl-CoA in the cytosol. O-Succinylbenzoate:CoA ligase (AMP-forming) (EC 6.2.1.26), no gene assigned.
- Succinylbenzoyl-CoA -> CoA + 1-4-Dihydroxy-2-naphthoate in the cytosol. O-Succinylbenzoyl-CoA 1,4-dihydroxy-2-naphthoate-lyase (EC 4.1.3.36), no gene assigned.
- S-Adenosyl-L-methionine + 2-Octaprenyl-6-hydroxyphenol -> S-Adenosyl-homocysteine + H+ + 2-Octaprenyl-6-methoxyphenol in the cytosol. S-adenosyl-L-methionine:3-(all-trans-octaprenyl)benzene-1,2-diol 2-O-methyltransferase (EC 2.1.1.222), no gene assigned.

Genes: bin61.fa_assembly.RAST.CDS.521, bin61.fa_assembly.RAST.CDS.521_mRNA, bin61.fa_assembly.RAST.CDS.157, bin61.fa_assembly.RAST.CDS.498, bin61.fa_assembly.RAST.CDS.498_mRNA